# Carbon fixation in photosynthetic organisms - Streptococcus suis T15
KEGG pathway ssui00710
Organism: Streptococcus suis T15 (Prokaryotes > Bacteria > Bacilli > Streptococcus)
The steps and any description are KEGG's general ones. This genome's genes are matched to them by orthology.
Class: Metabolism > Energy metabolism

Reactions
  3-Phospho-D-glycerate => 3-Phospho-D-glyceroyl phosphate. ATP + 3-Phospho-D-glycerate <=> ADP + 3-Phospho-D-glyceroyl phosphate (R01512, EC 2.7.2.3). Catalysed by phosphoglycerate kinase: pgk (T15_0144).
  3-Phospho-D-glyceroyl phosphate => D-Glyceraldehyde 3-phosphate. D-Glyceraldehyde 3-phosphate + Orthophosphate + NAD+ <=> 3-Phospho-D-glyceroyl phosphate + NADH + H+ (R01061, EC 1.2.1.12). Catalysed by glyceraldehyde 3-phosphate dehydrogenase (phosphorylating): gapA (T15_0143).
  D-Glyceraldehyde 3-phosphate + Glycerone phosphate => D-Fructose 1,6-bisphosphate. D-Fructose 1,6-bisphosphate <=> Glycerone phosphate + D-Glyceraldehyde 3-phosphate (R01068, EC 4.1.2.13). Catalysed by fructose-bisphosphate aldolase, class II: fbaA (T15_0342).
  D-Fructose 6-phosphate + D-Glyceraldehyde 3-phosphate <=> D-Erythrose 4-phosphate + D-Xylulose 5-phosphate (R01067, EC 2.2.1.1). Catalysed by transketolase: tktA (T15_0171), T15_0172.
  D-Erythrose 4-phosphate + Glycerone phosphate => Sedoheptulose 1,7-bisphosphate. Sedoheptulose 1,7-bisphosphate <=> Glycerone phosphate + D-Erythrose 4-phosphate (R01829, EC 4.1.2.13). Catalysed by fructose-bisphosphate aldolase, class II: fbaA.
  Sedoheptulose 7-phosphate + D-Glyceraldehyde 3-phosphate <=> D-Ribose 5-phosphate + D-Xylulose 5-phosphate (R01641, EC 2.2.1.1). Catalysed by transketolase: tktA, T15_0172.
